# beta-Alanine Metabolism (SMP0437369)

Organism: Butyricimonas synergistica DSM 23225
Category: Metabolite Pathway / Metabolic
Propagated by homology from SMP0000915

## Summary
Beta-Alanine metabolism starts as a product of aspartate metabolism. Aspartate is decarboxylated by aspartate 1-decarboxylase, releasing carbon dioxide and beta-alanine. Beta-Alanine is then metabolized through a pantothenate synthease resulting in pantothenic acid. Pantothenic acid then undergoes phosphorylation through an ATP-driven pantothenate kinase, resulting in D-4-phosphopantothenate. Pantothenate, vitamin B5, is a precursor for synthesis of 4'-phosphopantetheine moiety of coenzyme A and acyl carrier protein. Plants and microorganisms can synthesize pantothenate de novo, but animals must obtain it from diet. Enzymes of beta-alanine metabolism are targets for anti-microbial drugs.